One subsystem of AGORA 1.03 Prevotella disiens JCM 6334 = ATCC 29426, a genome-scale metabolic model of Prevotella disiens JCM 6334 = ATCC 29426: 11 reactions and 9 genes.

1. adenylsuccinate lyase, EC 4.3.2.2
   N6-(1,2-Dicarboxyethyl)-AMP <=> AMP + Fumarate  (cytosol)
   Genes: g.208292.CDS.834 or g.208292.CDS.834

2. adenylosuccinate lyase, EC 4.3.2.2
   (S)-2-[5-Amino-1-(5-phospho-D-ribosyl)imidazole-4-carboxamido]succinate <=> 5-Amino-1-(5-Phospho-D-ribosyl)imidazole-4-carboxamide + Fumarate  (cytosol)
   Genes: g.208292.CDS.834 or g.208292.CDS.834

3. Phosphoribosylaminoimidazolecarboxamide Formyltransferase, EC 2.1.2.3
   10-Formyltetrahydrofolate + 5-Amino-1-(5-Phospho-D-ribosyl)imidazole-4-carboxamide <=> 5-Formamido-1-(5-phospho-D-ribosyl)imidazole-4-carboxamide + 5,6,7,8-Tetrahydrofolate  (cytosol)
   Genes: g.208292.CDS.2060 and g.208292.CDS.2060

4. IMP Cyclohydrolase, EC 2.1.2.3, 3.5.4.10
   Water + IMP <=> 5-Formamido-1-(5-phospho-D-ribosyl)imidazole-4-carboxamide  (cytosol)
   Genes: g.208292.CDS.2060 and g.208292.CDS.2060

5. Glutamine Phosphoribosyldiphosphate Amidotransferase, EC 2.4.2.14
   L-glutamine + Water + 5-Phospho-alpha-D-ribose 1-diphosphate => L-glutamate(1-) + Diphosphate + 5-Phospho-beta-D-ribosylamine  (cytosol)
   Genes: g.208292.CDS.913

6. phosphoribosylglycinamide synthetase
   ATP + Glycine + 5-Phospho-beta-D-ribosylamine => ADP + N1-(5-Phospho-D-ribosyl)glycinamide + proton + hydrogenphosphate  (cytosol)
   Genes: g.208292.CDS.1746

7. phosphoribosylglycinamide formyltransferase, irreversible
   10-Formyltetrahydrofolate + N1-(5-Phospho-D-ribosyl)glycinamide => N2-Formyl-N1-(5-phospho-D-ribosyl)glycinamide + proton + 5,6,7,8-Tetrahydrofolate  (cytosol)
   Genes: g.208292.CDS.1535 or g.208292.CDS.1535

8. Phosphoribosylformylglycinamidine Synthase, EC 6.3.5.3
   ATP + N2-Formyl-N1-(5-phospho-D-ribosyl)glycinamide + L-glutamine + Water => ADP + 2-(Formamido)-N1-(5-phospho-D-ribosyl)acetamidine + L-glutamate(1-) + proton + hydrogenphosphate  (cytosol)
   Genes: unknown gene and g.208292.CDS.1925 and g.208292.CDS.1925

9. phosphoribosylaminoimidazole synthase, EC 6.3.3.1
   ATP + 2-(Formamido)-N1-(5-phospho-D-ribosyl)acetamidine => ADP + 5-amino-1-(5-phospho-D-ribosyl)imidazole + 2 proton + hydrogenphosphate  (cytosol)
   Genes: g.208292.CDS.855 or g.208292.CDS.855

10. Phosphoribosylaminoimidazole carboxylase
   5-amino-1-(5-phospho-D-ribosyl)imidazole + ATP + Bicarbonate => 5-amino-1-(5-phospho-D-ribosyl)imidazole-4-carboxylate + ADP + proton + hydrogenphosphate  (cytosol)
   Genes: unknown gene and g.208292.CDS.1685

11. phosphoribosylaminoimidazolesuccinocarboxamide synthase, EC 6.3.2.6
   5-amino-1-(5-phospho-D-ribosyl)imidazole-4-carboxylate + L-aspartate(1-) + ATP => (S)-2-[5-Amino-1-(5-phospho-D-ribosyl)imidazole-4-carboxamido]succinate + ADP + proton + hydrogenphosphate  (cytosol)
   Genes: g.208292.CDS.665 or g.208292.CDS.855

Subsystem: Purine synthesis